A KEGG organism pathway
Organism: Halorubrum sp. CBA1229 (Prokaryotes > Archaea > Methanobacteriota > Halorubrum)
Derived from the reference map by orthology, which does not show that the pathway is active here.

[Reaction sequence 1]
1) GTP => (8S)-3',8-Cyclo-7,8-dihydroguanosine 5'-triphosphate. GTP + S-Adenosyl-L-methionine + Reduced acceptor <=> (8S)-3',8-Cyclo-7,8-dihydroguanosine 5'-triphosphate + 5'-Deoxyadenosine + L-Methionine + Acceptor (R09394, EC 4.1.99.22). Catalysed by GTP 3',8-cyclase: moaA (Hrr1229_010240).
2) (8S)-3',8-Cyclo-7,8-dihydroguanosine 5'-triphosphate => Precursor Z. (8S)-3',8-Cyclo-7,8-dihydroguanosine 5'-triphosphate + H2O <=> Precursor Z + Diphosphate (R11372, EC 4.6.1.17). Catalysed by cyclic pyranopterin monophosphate synthase: moaC (Hrr1229_015555).
3) Precursor Z => Molybdopterin. Precursor Z + 2 Thiocarboxy-[sulfur-carrier protein] <=> Molybdopterin + 2 Sulfur-carrier protein (R09395, EC 2.8.1.12). Catalysed by molybdopterin synthase catalytic subunit: Hrr1229_008940.
4) Molybdopterin => Adenylated molybdopterin. ATP + Molybdopterin <=> Diphosphate + Adenylated molybdopterin (R09726, EC 2.7.7.75). Catalysed by molybdopterin adenylyltransferase: Hrr1229_011565.
5) Adenylated molybdopterin => Molybdoenzyme molybdenum cofactor. Adenylated molybdopterin + Molybdate <=> Molybdoenzyme molybdenum cofactor + AMP + H2O (R09735, EC 2.10.1.1). Catalysed by molybdopterin molybdotransferase: Hrr1229_010955, Hrr1229_011415, Hrr1229_011420.

[Further reactions]
- 7,8-Dihydroneopterin => 6-(Hydroxymethyl)-7,8-dihydropterin. 7,8-Dihydroneopterin <=> Glycolaldehyde + 6-(Hydroxymethyl)-7,8-dihydropterin (R03504, EC 4.1.2.25). Catalysed by dihydroneopterin aldolase: Hrr1229_006580.
- 6-(Hydroxymethyl)-7,8-dihydropterin => 6-Hydroxymethyl-7,8-dihydropterin diphosphate. ATP + 6-(Hydroxymethyl)-7,8-dihydropterin <=> AMP + 6-Hydroxymethyl-7,8-dihydropterin diphosphate (R03503, EC 2.7.6.3). Catalysed by 2-amino-4-hydroxy-6-hydroxymethyldihydropteridine diphosphokinase: Hrr1229_014580.
- 6-(Hydroxymethyl)-7,8-dihydropterin => Dihydropteroate. 6-(Hydroxymethyl)-7,8-dihydropterin + 4-Aminobenzoate <=> Dihydropteroate + H2O (R03066, EC 2.5.1.15). Catalysed by dihydropteroate synthase: folP (Hrr1229_014575); dihydrofolate synthase / dihydropteroate synthase: folP (Hrr1229_004725).
- 6-Hydroxymethyl-7,8-dihydropterin diphosphate => Dihydropteroate. 6-Hydroxymethyl-7,8-dihydropterin diphosphate + 4-Aminobenzoate <=> Diphosphate + Dihydropteroate (R03067, EC 2.5.1.15). Catalysed by dihydropteroate synthase: folP; dihydrofolate synthase / dihydropteroate synthase: folP.
- Dihydropteroate => Dihydrofolate. ATP + Dihydropteroate + L-Glutamate <=> ADP + Orthophosphate + Dihydrofolate (R02237, EC 6.3.2.12). Catalysed by dihydrofolate synthase / dihydropteroate synthase: folP.
- Dihydrofolate <=> Tetrahydrofolate. Tetrahydrofolate + NAD+ <=> Dihydrofolate + NADH + H+ (R00936, EC 1.5.1.3). Catalysed by dihydrofolate reductase: Hrr1229_004430, Hrr1229_011240.
- Dihydrofolate <=> Tetrahydrofolate. Tetrahydrofolate + NADP+ <=> Dihydrofolate + NADPH + H+ (R00939, EC 1.5.1.3). Catalysed by dihydrofolate reductase: Hrr1229_004430, Hrr1229_011240.
- 7,8-Dihydroneopterin 3'-triphosphate => 6-Carboxy-5,6,7,8-tetrahydropterin. 7,8-Dihydroneopterin 3'-triphosphate + H2O <=> 6-Carboxy-5,6,7,8-tetrahydropterin + Acetaldehyde + Triphosphate (R09959, EC 4.1.2.50). Catalysed by 6-pyruvoyltetrahydropterin/6-carboxytetrahydropterin synthase: Hrr1229_004270.
- 7,8-Dihydroneopterin 3'-triphosphate => 6-Pyruvoyltetrahydropterin. 7,8-Dihydroneopterin 3'-triphosphate <=> 6-Pyruvoyltetrahydropterin + Triphosphate (R04286, EC 4.2.3.12). Catalysed by 6-pyruvoyltetrahydropterin/6-carboxytetrahydropterin synthase: Hrr1229_004270.
- GTP => 7,8-Dihydroneopterin 2',3'-cyclic phosphate. GTP + H2O <=> 7,8-Dihydroneopterin 2',3'-cyclic phosphate + Formate + Diphosphate (R10348, EC 3.5.4.39). Catalysed by GTP cyclohydrolase IV: Hrr1229_009530.
- Dihydrofolate <=> Folate. Dihydrofolate + NAD+ <=> Folate + NADH + H+ (R02235, EC 1.5.1.3). Catalysed by dihydrofolate reductase: Hrr1229_004430, Hrr1229_011240.
- Folate => Tetrahydrofolate. Tetrahydrofolate + 2 NAD+ <=> Folate + 2 NADH + 2 H+ (R00937, EC 1.5.1.3). Catalysed by dihydrofolate reductase: Hrr1229_004430, Hrr1229_011240.
- Folate => Tetrahydrofolate. Tetrahydrofolate + 2 NADP+ <=> Folate + 2 NADPH + 2 H+ (R00940, EC 1.5.1.3). Catalysed by dihydrofolate reductase: Hrr1229_004430, Hrr1229_011240.
- Dihydrofolate <=> Folate. Dihydrofolate + NADP+ <=> Folate + NADPH + H+ (R02236, EC 1.5.1.3). Catalysed by dihydrofolate reductase: Hrr1229_004430, Hrr1229_011240.
- 4a-Hydroxytetrahydrobiopterin => Dihydrobiopterin. 4a-Hydroxytetrahydrobiopterin <=> Dihydrobiopterin + H2O (R04734, EC 4.2.1.96). Catalysed by 4a-hydroxytetrahydrobiopterin dehydratase: Hrr1229_011470.
- 7,8-Dihydrobiopterin => Tetrahydrobiopterin. Tetrahydrobiopterin + NADP+ <=> 7,8-Dihydrobiopterin + NADPH + H+ (R11765, EC 1.5.1.3). Catalysed by dihydrofolate reductase: Hrr1229_004430, Hrr1229_011240.
- Molybdoenzyme molybdenum cofactor => Guanylyl molybdenum cofactor. Molybdoenzyme molybdenum cofactor + GTP <=> Guanylyl molybdenum cofactor + Diphosphate (R11581, EC 2.7.7.77). Catalysed by molybdenum cofactor guanylyltransferase: Hrr1229_010465, Hrr1229_017685.
- 5-Phospho-alpha-D-ribose 1-diphosphate + 4-Hydroxybenzoate => 4-(beta-D-Ribofuranosyl)phenol 5'-phosphate. 5-Phospho-alpha-D-ribose 1-diphosphate + 4-Hydroxybenzoate <=> 4-(beta-D-Ribofuranosyl)phenol 5'-phosphate + CO2 + Diphosphate (R11102, EC 2.4.2.54). Catalysed by beta-ribofuranosylaminobenzene 5'-phosphate synthase: Hrr1229_009915.

[Compounds on the reference map, across all species]
GTP; Tetrahydrofolate; 5-Phospho-alpha-D-ribose 1-diphosphate; 4-Hydroxybenzoate; Chorismate; Glycolaldehyde; Dihydrobiopterin; Tetrahydrobiopterin; Dihydrofolate; Folate; 4-Aminobenzoate; Sepiapterin; Dihydropteroate; 5,6,7,8-Tetrahydromethanopterin; 6-(Hydroxymethyl)-7,8-dihydropterin; 2,5-Diamino-6-(5-phospho-D-ribosylamino)pyrimidin-4(3H)-one; Pyrimidodiazepine; 7,8-Dihydrobiopterin; THF-polyglutamate; 6-Pyruvoyltetrahydropterin; 6-Lactoyl-5,6,7,8-tetrahydropterin; 6-Hydroxymethyl-7,8-dihydropterin diphosphate; 7,8-Dihydroneopterin; 7,8-Dihydroneopterin 3'-triphosphate; Formamidopyrimidine nucleoside triphosphate; 2,5-Diaminopyrimidine nucleoside triphosphate; Molybdopterin; Dihydroneopterin phosphate; Neopterin; 7,8-Dihydromethanopterin; 2,5-Diamino-6-(5'-triphosphoryl-3',4'-trihydroxy-2'-oxopentyl)-amino-4-oxopyrimidine; Biopterin; THF-L-glutamate; 4-Amino-4-deoxychorismate; 4a-Hydroxytetrahydrobiopterin; 7-Cyano-7-carbaguanine; 7-Aminomethyl-7-carbaguanine; Molybdoenzyme molybdenum cofactor; Precursor Z; Tetrahydrosarcinapterin; Adenylated molybdopterin; Guanylyl molybdenum cofactor; 6-Carboxy-5,6,7,8-tetrahydropterin; 7-Carboxy-7-carbaguanine; L-threo-Tetrahydrobiopterin; 4-(beta-D-Ribofuranosyl)aniline 5'-phosphate; N-[(7,8-Dihydropterin-6-yl)methyl]-4-(beta-D-ribofuranosyl)aniline 5'-phosphate; 7,8-Dihydroneopterin 2'-phosphate; 7,8-Dihydroneopterin 2',3'-cyclic phosphate; 5,6,7,8-Tetrahydromonapterin; 7,8-Dihydromonapterin; 7,8-Dihydroxanthopterin; 7,8-Dihydromonapterin 3'-triphosphate; 4-(beta-D-Ribofuranosyl)phenol 5'-phosphate; (8S)-3',8-Cyclo-7,8-dihydroguanosine 5'-triphosphate; Cytidylyl molybdenum cofactor; Thio-molybdenum cofactor; 6-(1'-Hydroxy-2'-oxopropyl)-tetrahydropterin

This pathway is Folate biosynthesis - Halorubrum sp. CBA1229.
KEGG pathway halq00790
Class: Metabolism > Metabolism of cofactors and vitamins

[Modules complete in this genome]
- Molybdenum cofactor biosynthesis, GTP => molybdenum cofactor (M00880)

[Related pathways]
- Purine metabolism; Benzoate degradation; Phenylalanine, tyrosine and tryptophan biosynthesis; One carbon pool by folate; Methane metabolism
